Pyrimidine metabolism in Rhodococcus erythropolis CCM2595
Subsystem of KBase model GCF_000454045.1, a genome-scale metabolic model of Rhodococcus erythropolis CCM2595. It holds 41 reactions and 43 genes.
The model file names no subsystems; reactions are grouped by the subsystem or pathway that their identifiers have in BiGG, VMH, KEGG or MetaCyc, so a group may be only a fragment of its pathway.

1. ATP:CMP phosphotransferase (rxn00364_c0), EC 2.7.4.14, 2.7.4.25
   ATP + CMP + H+ <=> ADP + CDP  (cytosol)
   Genes: O5Y_RS14895

2. 2'-Deoxycytidine diphosphate:oxidized-thioredoxin 2'-oxidoreductase (rxn06076_c0), EC 1.17.4.1
   CDP + trdrd => H2O + dCDP + trdox  (cytosol)
   Genes: O5Y_RS10915 and O5Y_RS10930

3. ATP:dCDP phosphotransferase (rxn01673_c0), EC 2.7.4.6
   ATP + dCDP <=> ADP + dCTP  (cytosol)
   Genes: O5Y_RS17415

4. ATP:dCMP phosphotransferase (rxn01219_c0), EC 2.7.4.14, 2.7.4.25
   ATP + H+ + dCMP <=> ADP + dCDP  (cytosol)
   Genes: O5Y_RS14895

5. NADPH:oxidized-thioredoxin oxidoreductase (rxn05289_c0), EC 1.6.4.5, 1.8.1.9
   NADPH + H+ + trdox <=> NADP + trdrd  (cytosol)
   Genes: O5Y_RS23655 and O5Y_RS27830 and O5Y_RS04370 and O5Y_RS10730 and O5Y_RS02725 and O5Y_RS21285 and O5Y_RS18535 and O5Y_RS28760 and O5Y_RS29135

6. 2'-Deoxyuridine 5'-diphosphate:oxidized-thioredoxin 2'-oxidoreductase (rxn06075_c0), EC 1.17.4.1
   UDP + trdrd => H2O + dUDP + trdox  (cytosol)
   Genes: O5Y_RS10915 and O5Y_RS10930

7. ATP:dUDP phosphotransferase (rxn01678_c0), EC 2.7.4.6
   ATP + dUDP <=> ADP + dUTP  (cytosol)
   Genes: O5Y_RS17415

8. dUTP nucleotidohydrolase (rxn01519_c0), EC 3.6.1.19, 3.6.1.23
   H2O + dUTP => PPi + 2 H+ + dUMP  (cytosol)
   Genes: O5Y_RS12885

9. 2'-Deoxyuridine 5'-monophosphate phosphohydrolase (rxn01521_c0), EC 3.1.3.5
   H2O + dUMP => Phosphate + Deoxyuridine  (cytosol)
   Genes: O5Y_RS01495

10. deoxyuridine:orthophosphate 2-deoxy-D-ribosyltransferase (rxn01799_c0), EC 2.4.2.1, 2.4.2.23, 2.4.2.3
   Phosphate + Deoxyuridine <=> Uracil + deoxyribose-1-phosphate  (cytosol)
   Genes: O5Y_RS09810

11. uracil hydro-lyase (adding D-ribose 5-phosphate;pseudouridine-5'-phosphate-forming) (rxn00776_c0), EC 3.2.-.-, 4.2.1.70
   Uracil + ribose-5-phosphate => H2O + Pseudouridine 5'-phosphate  (cytosol)
   Genes: (O5Y_RS08970 and O5Y_RS12015) or (O5Y_RS14545 and O5Y_RS22355 and O5Y_RS19605 and O5Y_RS16080 and O5Y_RS14900)

12. UMP:diphosphate phospho-alpha-D-ribosyltransferase (rxn00711_c0), EC 2.4.2.9
   Uracil + PRPP => PPi + H+ + UMP  (cytosol)
   Genes: O5Y_RS13610 and O5Y_RS28165 and O5Y_RS09800

13. Uridine 5'-monophosphate phosphohydrolase (rxn00708_c0), EC 3.1.3.5
   H2O + UMP => Phosphate + Uridine  (cytosol)
   Genes: O5Y_RS01495

14. GTP:uridine 5'-phosphotransferase (rxn00713_c0), EC 2.7.1.48
   GTP + Uridine <=> GDP + H+ + UMP  (cytosol)
   Genes: O5Y_RS13180 and O5Y_RS06390

15. ATP:uridine 5'-phosphotransferase (rxn00709_c0), EC 2.7.1.48
   ATP + Uridine <=> ADP + H+ + UMP  (cytosol)
   Genes: O5Y_RS13180 and O5Y_RS06390

16. ITP:uridine 5'-phosphotransferase (rxn00715_c0), EC 2.7.1.48
   ITP + Uridine <=> H+ + IDP + UMP  (cytosol)
   Genes: O5Y_RS13180 and O5Y_RS06390

17. ITP:cytidine 5'-phosphotransferase (rxn00707_c0), EC 2.7.1.48
   ITP + Cytidine <=> CMP + H+ + IDP  (cytosol)
   Genes: O5Y_RS14895

18. Cytidine aminohydrolase (rxn01368_c0), EC 3.5.4.5
   H2O + H+ + Cytidine <=> NH3 + Uridine  (cytosol)
   Genes: O5Y_RS09760

19. thymidine:phosphate deoxy-alpha-D-ribosyltransferase (rxn01146_c0), EC 2.4.2.2, 2.4.2.4
   Phosphate + Thymidine <=> Thymine + deoxyribose-1-phosphate  (cytosol)
   Genes: O5Y_RS09765

20. 5,10-Methylenetetrahydrofolate:dUMP C-methyltransferase (rxn01520_c0), EC 2.1.1.45
   5-10-Methylenetetrahydrofolate + dUMP => dTMP + Dihydrofolate  (cytosol)
   Genes: O5Y_RS20800

21. Thymidylate 5'-phosphohydrolase (rxn01145_c0), EC 3.1.3.35, 3.1.3.5
   H2O + dTMP => Phosphate + Thymidine  (cytosol)
   Genes: O5Y_RS01495

22. ATP:dTMP phosphotransferase (rxn01513_c0), EC 2.7.4.12, 2.7.4.13, 2.7.4.9
   ATP + H+ + dTMP <=> ADP + dTDP  (cytosol)
   Genes: O5Y_RS10275

23. ATP:dTDP phosphotransferase (rxn01512_c0), EC 2.7.4.6
   ATP + dTDP <=> ADP + TTP  (cytosol)
   Genes: O5Y_RS17415

24. ATP:CDP phosphotransferase (rxn00409_c0), EC 2.7.4.6
   ATP + CDP <=> ADP + CTP  (cytosol)
   Genes: O5Y_RS17415

25. UTP:ammonia ligase(ADP-forming) (rxn00410_c0), EC 6.3.4.2
   ATP + NH3 + UTP <=> ADP + Phosphate + CTP + 2 H+  (cytosol)
   Genes: O5Y_RS14930

26. 2'-Deoxycytidine 5'-monophosphate phosphohydrolase (rxn01218_c0), EC 3.1.3.-, 3.1.3.5
   H2O + dCMP => Phosphate + Deoxycytidine  (cytosol)
   Genes: O5Y_RS01495

27. Deoxycytidine aminohydrolase (rxn01800_c0), EC 3.5.4.14, 3.5.4.5
   H2O + H+ + Deoxycytidine => NH3 + Deoxyuridine  (cytosol)
   Genes: O5Y_RS09760

28. Cytosine aminohydrolase (rxn00717_c0), EC 3.5.4.1
   H2O + H+ + Cytosine => NH3 + Uracil  (cytosol)
   Genes: O5Y_RS25015

29. Orotidine-5'-phosphate:diphosphate phospho-alpha-D-ribosyl-transferase (rxn01362_c0), EC 2.4.2.10
   PRPP + Orotate => PPi + H+ + Orotidylic acid  (cytosol)
   Genes: O5Y_RS06520

30. orotidine-5'-phosphate carboxy-lyase (UMP-forming) (rxn00710_c0), EC 4.1.1.23
   H+ + Orotidylic acid => CO2 + UMP  (cytosol)
   Genes: O5Y_RS13640

31. (S)-Dihydroorotate amidohydrolase (rxn01465_c0), EC 3.5.2.3
   H2O + S-Dihydroorotate <=> H+ + N-Carbamoyl-L-aspartate  (cytosol)
   Genes: O5Y_RS13620

32. Cytidine-5'-monophosphate phosphohydrolase (rxn00363_c0), EC 3.1.3.5, 3.1.3.91
   H2O + CMP => Phosphate + Cytidine  (cytosol)
   Genes: O5Y_RS01495

33. GTP:cytidine 5'-phosphotransferase (rxn00369_c0), EC 2.7.1.-, 2.7.1.48
   GTP + Cytidine <=> GDP + CMP + H+  (cytosol)
   Genes: O5Y_RS13180 and O5Y_RS06390

34. ATP:cytidine 5'-phosphotransferase (rxn00365_c0), EC 2.7.1.-, 2.7.1.213, 2.7.1.48
   ATP + Cytidine <=> ADP + CMP + H+  (cytosol)
   Genes: O5Y_RS13180 and O5Y_RS06390

35. UTP:cytidine 5'-phosphotransferase (rxn00368_c0), EC 2.7.1.48
   UTP + Cytidine <=> UDP + CMP + H+  (cytosol)
   Genes: O5Y_RS13180 and O5Y_RS06390

36. 5-Methylcytosine aminohydrolase (rxn01025_c0), EC 3.5.4.1
   H2O + H+ + 5-Methylcytosine => NH3 + Thymine  (cytosol)
   Genes: O5Y_RS25015

37. P1,P4-bis(5'-uridyl)-tetraphosphate uridylohydrolase (rxn00714_c0), EC 3.6.1.17
   H2O + UppppU => UTP + H+ + UMP  (cytosol)
   Genes: O5Y_RS03220 and O5Y_RS04620 and O5Y_RS03620

38. UTP:L-glutamine amido-ligase (ADP-forming) (rxn00412_c0), EC 6.3.4.2
   H2O + ATP + L-Glutamine + UTP => ADP + Phosphate + L-Glutamate + CTP + 2 H+  (cytosol)
   Genes: O5Y_RS14930

39. ATP:UDP phosphotransferase (rxn00117_c0), EC 2.7.4.6
   ATP + UDP <=> ADP + UTP  (cytosol)
   Genes: O5Y_RS17415

40. hydrogen-carbonate:L-glutamine amido-ligase (ADP-forming, carbamate-phosphorylating) (rxn00414_c0), EC 6.3.5.5
   H2O + 2 ATP + L-Glutamine + H2CO3 => 2 ADP + Phosphate + L-Glutamate + 2 H+ + Carbamoylphosphate  (cytosol)
   Genes: O5Y_RS13630 and O5Y_RS13635

41. Carbamoyl-phosphate:L-aspartate carbamoyltransferase (rxn01018_c0), EC 2.1.3.2
   L-Aspartate + Carbamoylphosphate => Phosphate + H+ + N-Carbamoyl-L-aspartate  (cytosol)
   Genes: O5Y_RS13615

Genes: O5Y_RS14895, O5Y_RS17415, O5Y_RS01495, O5Y_RS13640, O5Y_RS25015, O5Y_RS06520, O5Y_RS13620, O5Y_RS13180, O5Y_RS06390, O5Y_RS09765, O5Y_RS08970, O5Y_RS12015, O5Y_RS14545, O5Y_RS22355, O5Y_RS19605, O5Y_RS16080, O5Y_RS14900, O5Y_RS13610, O5Y_RS28165, O5Y_RS09800, O5Y_RS14930, O5Y_RS13615, O5Y_RS03220, O5Y_RS04620, O5Y_RS03620, O5Y_RS13630, O5Y_RS13635, O5Y_RS09760, O5Y_RS10915, O5Y_RS10930, O5Y_RS09810, O5Y_RS12885, O5Y_RS10275, O5Y_RS23655, O5Y_RS27830, O5Y_RS04370, O5Y_RS10730, O5Y_RS02725, O5Y_RS21285, O5Y_RS18535, O5Y_RS28760, O5Y_RS29135, O5Y_RS20800